De Novo Triacylglycerol Biosynthesis TG(18:1(11Z)/20:3(5Z,8Z,11Z)/24:0) (SMP0075033, PW076049)

Organism: Bos taurus
Category: Metabolic

Description
A triglyceride (TG, triacylglycerol, TAG, or triacylglyceride) is an ester derived from glycerol and three fatty acids. Triglycerides are the main constituents of body fat in humans and other animals, as well as vegetable fat. They are also present in the blood to enable the bidirectional transference of adipose fat and blood glucose from the liver, and are a major component of human skin oils (Wikipedia). De novo biosynthesis of triglycerides is also known as the phosphatidic acid pathway, and it is mainly associated with the liver and adipose tissue. All membrane-localized enzymes are coloured dark green in the image. First, dihydroxyacetone phosphate (or glycerone phosphate) from glycolysis is used by the cytosolic enzyme glycerol-3-phosphate dehydrogenase [NAD(+)] to synthesize sn-glycerol 3-phosphate. Second, the mitochondrial outer membrane enzyme glycerol-3-phosphate acyltransferase esterifies an acyl-group to the sn-1 position of sn-glycerol 3-phosphate to form 1-acyl-sn-glycerol 3-phosphate (lysophosphatidic acid or LPA). The next three steps are localized to the endoplasmic reticulum membrane. The enzyme 1-acyl-sn-glycerol-3-phosphate acyltransferase converts LPA into phosphatidic acid (1,2-diacyl-sn-glycerol 3-phosphate) by esterifying an acyl-group to the sn-2 position of the glycerol backbone. Next, magnesium-dependent phosphatidate phosphatase catalyzes the conversion of phosphatidic acid into diacylglycerol. Last, the enzyme diacylglycerol O-acyltransferase synthesizes triacylglycerol from diacylglycerol and a fatty acyl-CoA.

Reactions
1. NADH + Dihydroxyacetone phosphate + Hydrogen Ion => NAD + Glycerol 3-phosphate; catalysed by Glycerol-3-phosphate dehydrogenase [NAD(+)], cytoplasmic (GPD1)
2. Glycerol 3-phosphate + cis-Vaccenoyl-CoA => Coenzyme A + LPA(18:1(11Z)/0:0); catalysed by Dihydroxyacetone phosphate acyltransferase (GNPAT)
3. Transport: LPA(18:1(11Z)/0:0) [Mitochondrial Outer Membrane] => LPA(18:1(11Z)/0:0) [Endoplasmic Reticulum Membrane]
4. Meadoyl-CoA + LPA(18:1(11Z)/0:0) => Coenzyme A + PA(18:1(11Z)/20:3(5Z,8Z,11Z)); catalysed by 1-acyl-sn-glycerol-3-phosphate acyltransferase alpha (AGPAT1)
5. Water + PA(18:1(11Z)/20:3(5Z,8Z,11Z)) => DG(18:1(11Z)/20:3(5Z,8Z,11Z)/0:0) + Phosphate; catalysed by Lipin 1 (LPIN1)
6. Tetracosanoyl-CoA + DG(18:1(11Z)/20:3(5Z,8Z,11Z)/0:0) => Coenzyme A + TG(18:1(11Z)/20:3(5Z,8Z,11Z)/24:0); catalysed by Diacylglycerol O-acyltransferase 1 (DGAT1)

Linked pathways
Glycolysis via Dihydroxyacetone phosphate

Proteins
Glycerol-3-phosphate dehydrogenase [NAD(+)], cytoplasmic (GPD1, Q5EA88); Dihydroxyacetone phosphate acyltransferase (GNPAT, A4IF87); Lipin 1 (LPIN1, E1BPE8); Diacylglycerol O-acyltransferase 1 (DGAT1, Q8MK44); 1-acyl-sn-glycerol-3-phosphate acyltransferase alpha (AGPAT1, Q95JH2)

Metabolites
Coenzyme A; DG(18:1(11Z)/20:3(5Z,8Z,11Z)/0:0); Dihydroxyacetone phosphate; Glycerol 3-phosphate; Hydrogen Ion; LPA(18:1(11Z)/0:0); Meadoyl-CoA; NAD; NADH; PA(18:1(11Z)/20:3(5Z,8Z,11Z)); Phosphate; TG(18:1(11Z)/20:3(5Z,8Z,11Z)/24:0); Tetracosanoyl-CoA; Water; cis-Vaccenoyl-CoA